16bestgem Thalassiosira pseudonana: starch degradation II
Organism: Thalassiosira pseudonana
4 reactions and 5 genes.

1. RXN-12203
   starch + ATP + H2O => a 6-phosphogluco-amylopectin + AMP + phosphate  (cytosol)
   Genes: (THAPSDRAFT_32206) or (THAPSDRAFT_4709) or (THAPSDRAFT_27003 and THAPSDRAFT_261422)

2. RXN-12278
   an exposed unphosphorylated, unbranched malto-oligosaccharide tail on amylopectin + H2O => amylopectin + maltose  (cytosol)
   Genes: THAPSDRAFT_33946

3. RXN-12279
   an exposed unphosphorylated, unbranched malto-oligosaccharide tail on amylopectin + H2O => maltose + an exposed unphosphorylated, (α-1,6)-branched malto-oligosaccharide tail on amylopectin  (cytosol)
   Genes: THAPSDRAFT_33946

4. RXN-12384
   a linear malto-oligosaccharide + H2O => a linear malto-oligosaccharide + maltose  (cytosol)
   Genes: THAPSDRAFT_33946